One subsystem of Recon1 (opencobra/cobratoolbox), a genome-scale metabolic model of Homo sapiens: 75 reactions and 11 genes.

1. Alpha-fucosidase, lysosomal
   H2O + keratan sulfate I => keratan sulfate I, degradation product 1 + L-fucose  (lysosome)
   Genes: FUCA1

2. Glycosylasparaginase, lysosomal
   H2O + keratan sulfate I, degradation product 1 => protein-linked asparagine residue (N-glycosylation site) + keratan sulfate I, degradation product 2  (lysosome)
   Genes: AGA

3. Endo-beta-N-acetylglucosaminidase, lysosomal
   H2O + keratan sulfate I, degradation product 2 => N-acetyl-D-glucosamine + keratan sulfate I, degradation product 3  (lysosome)

4. Sialidase, lysosomal
   H2O + keratan sulfate I, degradation product 3 => N-acetylneuraminate + keratan sulfate I, degradation product 4  (lysosome)
   Genes: (CTSA) and (GLB1) and (GALNS) and (NEU1)

5. Galactose-6-sulfate sulfatase, lysosomal
   H2O + keratan sulfate I, degradation product 4 <=> H+ + sulfate + keratan sulfate I, degradation product 5  (lysosome)
   Genes: (CTSA) and (GLB1) and (GALNS) and (NEU1)

6. Beta-galactosidase, lysosomal
   2 H2O + keratan sulfate I, degradation product 5 => 2 D-galactose + keratan sulfate I, degradation product 6  (lysosome)
   Genes: (CTSA) and (GLB1) and (GALNS) and (NEU1) or (CTSA) and (GLB1)

7. N-acetylglucosamine-6-sulfatase, lysosomal
   H2O + keratan sulfate I, degradation product 6 <=> H+ + sulfate + keratan sulfate I, degradation product 7  (lysosome)
   Genes: GNS

8. Beta-N-acetylhexosaminidase, lysosomal
   2 H2O + keratan sulfate I, degradation product 7 => 2 N-acetyl-D-glucosamine + keratan sulfate I, degradation product 8  (lysosome)
   Genes: (HEXB) or (HEXA) or (HEXA and HEXB)

9. Beta-galactosidase, lysosomal
   H2O + keratan sulfate I, degradation product 8 => D-galactose + keratan sulfate I, degradation product 9  (lysosome)
   Genes: (CTSA) and (GLB1) and (GALNS) and (NEU1) or (CTSA) and (GLB1)

10. N-acetylglucosamine-6-sulfatase, lysosomal
   H2O + keratan sulfate I, degradation product 9 <=> H+ + sulfate + keratan sulfate I, degradation product 10  (lysosome)
   Genes: GNS

11. Beta-N-acetylhexosaminidase, lysosomal
   H2O + keratan sulfate I, degradation product 10 => keratan sulfate I, degradation product 11 + N-acetyl-D-glucosamine  (lysosome)
   Genes: (HEXA) or (HEXA and HEXB) or (HEXB)

12. Beta-galactosidase, lysosomal
   H2O + keratan sulfate I, degradation product 11 => D-galactose + keratan sulfate I, degradation product 12  (lysosome)
   Genes: (CTSA) and (GLB1) and (GALNS) and (NEU1) or (CTSA) and (GLB1)

13. N-acetylglucosamine-6-sulfatase, lysosomal
   H2O + keratan sulfate I, degradation product 12 <=> H+ + sulfate + keratan sulfate I, degradation product 13  (lysosome)
   Genes: GNS

14. Beta-N-acetylhexosaminidase, lysosomal
   H2O + keratan sulfate I, degradation product 13 => N-acetyl-D-glucosamine + keratan sulfate I, degradation product 14  (lysosome)
   Genes: (HEXB) or (HEXA) or (HEXA and HEXB)

15. Beta-galactosidase, lysosomal
   H2O + keratan sulfate I, degradation product 14 => D-galactose + keratan sulfate I, degradation product 15  (lysosome)
   Genes: (CTSA) and (GLB1) and (GALNS) and (NEU1) or (CTSA) and (GLB1)

16. N-acetylglucosamine-6-sulfatase, lysosomal
   H2O + keratan sulfate I, degradation product 15 <=> H+ + sulfate + keratan sulfate I, degradation product 16  (lysosome)
   Genes: GNS

17. Beta-N-acetylhexosaminidase, lysosomal
   H2O + keratan sulfate I, degradation product 16 => keratan sulfate I, degradation product 17 + N-acetyl-D-glucosamine  (lysosome)
   Genes: (HEXB) or (HEXA) or (HEXA and HEXB)

18. Beta-galactosidase, lysosomal
   H2O + keratan sulfate I, degradation product 17 => D-galactose + keratan sulfate I, degradation product 18  (lysosome)
   Genes: (CTSA) and (GLB1) and (GALNS) and (NEU1) or (CTSA) and (GLB1)

19. N-acetylglucosamine-6-sulfatase, lysosomal
   H2O + keratan sulfate I, degradation product 18 <=> H+ + sulfate + keratan sulfate I, degradation product 19  (lysosome)
   Genes: GNS

20. Beta-N-acetylhexosaminidase, lysosomal
   H2O + keratan sulfate I, degradation product 19 => N-acetyl-D-glucosamine + keratan sulfate I, degradation product 20  (lysosome)
   Genes: (HEXA and HEXB) or (HEXB) or (HEXA)

21. Beta-galactosidase, lysosomal
   H2O + keratan sulfate I, degradation product 20 => D-galactose + keratan sulfate I, degradation product 21  (lysosome)
   Genes: (CTSA) and (GLB1) and (GALNS) and (NEU1) or (CTSA) and (GLB1)

22. N-acetylglucosamine-6-sulfatase, lysosomal
   H2O + keratan sulfate I, degradation product 21 <=> H+ + sulfate + keratan sulfate I, degradation product 22  (lysosome)
   Genes: GNS

23. Beta-N-acetylhexosaminidase, lysosomal
   H2O + keratan sulfate I, degradation product 22 => keratan sulfate I, degradation product 23 + N-acetyl-D-glucosamine  (lysosome)
   Genes: (HEXA and HEXB) or (HEXB) or (HEXA)

24. Beta-galactosidase, lysosomal
   H2O + keratan sulfate I, degradation product 23 => D-galactose + keratan sulfate I, degradation product 24  (lysosome)
   Genes: (CTSA) and (GLB1) and (GALNS) and (NEU1) or (CTSA) and (GLB1)

25. N-acetylglucosamine-6-sulfatase, lysosomal
   H2O + keratan sulfate I, degradation product 24 <=> H+ + sulfate + keratan sulfate I, degradation product 25  (lysosome)
   Genes: GNS

26. Beta-N-acetylhexosaminidase, lysosomal
   H2O + keratan sulfate I, degradation product 25 => N-acetyl-D-glucosamine + keratan sulfate I, degradation product 26  (lysosome)
   Genes: (HEXA and HEXB) or (HEXB) or (HEXA)

27. Beta-galactosidase, lysosomal
   H2O + keratan sulfate I, degradation product 26 => D-galactose + keratan sulfate I, degradation product 27  (lysosome)
   Genes: (CTSA) and (GLB1) and (GALNS) and (NEU1) or (CTSA) and (GLB1)

28. N-acetylglucosamine-6-sulfatase, lysosomal
   H2O + keratan sulfate I, degradation product 27 <=> H+ + sulfate + keratan sulfate I, degradation product 28  (lysosome)
   Genes: GNS

29. Beta-N-acetylhexosaminidase, lysosomal
   H2O + keratan sulfate I, degradation product 28 => keratan sulfate I, degradation product 29 + N-acetyl-D-glucosamine  (lysosome)
   Genes: (HEXB) or (HEXA) or (HEXA and HEXB)

30. Beta-galactosidase, lysosomal
   H2O + keratan sulfate I, degradation product 29 => D-galactose + keratan sulfate I, degradation product 30  (lysosome)
   Genes: (CTSA) and (GLB1) and (GALNS) and (NEU1) or (CTSA) and (GLB1)

31. N-acetylglucosamine-6-sulfatase, lysosomal
   H2O + keratan sulfate I, degradation product 30 <=> H+ + sulfate + keratan sulfate I, degradation product 31  (lysosome)
   Genes: GNS

32. Beta-N-acetylhexosaminidase, lysosomal
   H2O + keratan sulfate I, degradation product 31 => N-acetyl-D-glucosamine + keratan sulfate I, degradation product 32  (lysosome)
   Genes: (HEXA) or (HEXA and HEXB) or (HEXB)

33. Beta-galactosidase, lysosomal
   H2O + keratan sulfate I, degradation product 32 => D-galactose + keratan sulfate I, degradation product 33  (lysosome)
   Genes: (CTSA) and (GLB1) and (GALNS) and (NEU1) or (CTSA) and (GLB1)

34. N-acetylglucosamine-6-sulfatase, lysosomal
   H2O + keratan sulfate I, degradation product 33 <=> H+ + sulfate + keratan sulfate I, degradation product 34  (lysosome)
   Genes: GNS

35. Beta-N-acetylhexosaminidase, lysosomal
   H2O + keratan sulfate I, degradation product 34 => N-acetyl-D-glucosamine + keratan sulfate I, degradation product 35  (lysosome)
   Genes: (HEXB) or (HEXA and HEXB) or (HEXA)

36. Beta-galactosidase, lysosomal
   H2O + keratan sulfate I, degradation product 35 => D-galactose + keratan sulfate I, degradation product 36  (lysosome)
   Genes: (CTSA) and (GLB1) and (GALNS) and (NEU1) or (CTSA) and (GLB1)

37. N-acetylglucosamine-6-sulfatase, lysosomal
   H2O + keratan sulfate I, degradation product 36 <=> H+ + sulfate + keratan sulfate I, degradation product 37  (lysosome)
   Genes: GNS

38. Beta-N-acetylhexosaminidase, lysosomal
   H2O + keratan sulfate I, degradation product 37 => N-acetyl-D-glucosamine + keratan sulfate I, degradation product 38  (lysosome)
   Genes: (HEXA and HEXB) or (HEXB) or (HEXA)

39. Beta-galactosidase, lysosomal
   H2O + keratan sulfate I, degradation product 38 => D-galactose + keratan sulfate I, degradation product 39  (lysosome)
   Genes: (CTSA) and (GLB1) and (GALNS) and (NEU1) or (CTSA) and (GLB1)

40. Beta-N-acetylhexosaminidase, lysosomal
   H2O + keratan sulfate I, degradation product 39 => keratan sulfate I, degradation product 40 + N-acetyl-D-glucosamine  (lysosome)
   Genes: (HEXB) or (HEXA) or (HEXA and HEXB)

41. Beta-galactosidase, lysosomal
   H2O + keratan sulfate I, degradation product 40 => D-galactose + keratan sulfate I, degradation product 41  (lysosome)
   Genes: (CTSA) and (GLB1) and (GALNS) and (NEU1) or (CTSA) and (GLB1)

42. Beta-N-acetylhexosaminidase, lysosomal
   H2O + keratan sulfate I, degradation product 41 => N-acetyl-D-glucosamine + (alpha-D-mannosyl)2-beta-D-mannosyl-N-acetylglucosamine  (lysosome)
   Genes: (HEXB) or (HEXA and HEXB) or (HEXA)

43. N-acetylglucosamine-6-sulfatase, lysosomal
   H2O + keratan sulfate II (core 2-linked), degradation product 3 <=> H+ + sulfate + keratan sulfate II (core 2-linked), degradation product 4  (lysosome)
   Genes: GNS

44. Beta-N-acetylhexosaminidase, lysosomal
   H2O + keratan sulfate II (core 2-linked), degradation product 4 => N-acetyl-D-glucosamine + keratan sulfate II (core 2-linked), degradation product 5  (lysosome)
   Genes: (HEXA and HEXB) or (HEXA) or (HEXB)

45. Beta-galactosidase, lysosomal
   H2O + keratan sulfate II (core 2-linked), degradation product 5 => D-galactose + keratan sulfate II (core 2-linked), degradation product 6  (lysosome)
   Genes: (CTSA) and (GLB1) and (GALNS) and (NEU1) or (CTSA) and (GLB1)

46. N-acetylglucosamine-6-sulfatase, lysosomal
   H2O + keratan sulfate II (core 2-linked), degradation product 6 <=> H+ + sulfate + keratan sulfate II (core 2-linked), degradation product 7  (lysosome)
   Genes: GNS

47. Beta-N-acetylhexosaminidase, lysosomal
   H2O + keratan sulfate II (core 2-linked), degradation product 7 => keratan sulfate II (core 2-linked), degradation product 8 + N-acetyl-D-glucosamine  (lysosome)
   Genes: (HEXB) or (HEXA) or (HEXA and HEXB)

48. Beta-galactosidase, lysosomal
   H2O + keratan sulfate II (core 2-linked), degradation product 8 => D-galactose + keratan sulfate II (core 2-linked), degradation product 9  (lysosome)
   Genes: (CTSA) and (GLB1) and (GALNS) and (NEU1) or (CTSA) and (GLB1)

49. Beta-N-acetylhexosaminidase, lysosomal
   H2O + keratan sulfate II (core 2-linked), degradation product 9 => N-acetyl-D-glucosamine + F1alpha  (lysosome)
   Genes: (HEXA and HEXB) or (HEXA) or (HEXB)

50. Beta-galactosidase, lysosomal
   H2O + F1alpha => D-galactose + Core 6  (lysosome)
   Genes: (CTSA) and (GLB1) and (GALNS) and (NEU1) or (CTSA) and (GLB1)

51. N-acetylglucosaminidase, lysosomal
   H2O + Core 6 => N-acetyl-D-glucosamine + Tn antigen  (lysosome)

52. N-acetylgalactosaminidase, alpha-
   H+ + Tn antigen + UDP => protein-linked serine or threonine residue (O-glycosylation site) + UDP-N-acetyl-D-galactosamine  (lysosome)
   Genes: NAGA

53. N-acetylglucosamine-6-sulfatase, lysosomal
   H2O + keratan sulfate II (core 4-linked), degradation product 3 <=> H+ + sulfate + keratan sulfate II (core 4-linked), degradation product 4  (lysosome)
   Genes: GNS

54. Beta-N-acetylhexosaminidase, lysosomal
   2 H2O + keratan sulfate II (core 4-linked), degradation product 4 => 2 N-acetyl-D-glucosamine + keratan sulfate II (core 2-linked), degradation product 5  (lysosome)
   Genes: (HEXA and HEXB) or (HEXA) or (HEXB)

55. Galactose-6-sulfate sulfatase, lysosomal
   H2O + keratan sulfate II (core 4-linked), degradation product 1 <=> H+ + sulfate + keratan sulfate II (core 4-linked), degradation product 2  (lysosome)
   Genes: (CTSA) and (GLB1) and (GALNS) and (NEU1)

56. Beta-galactosidase, lysosomal
   2 H2O + keratan sulfate II (core 4-linked), degradation product 2 => 2 D-galactose + keratan sulfate II (core 4-linked), degradation product 3  (lysosome)
   Genes: (CTSA) and (GLB1) and (GALNS) and (NEU1) or (CTSA) and (GLB1)

57. Beta-N-acetylhexosaminidase A, lysosomal
   3 H2O + keratan sulfate II (core 4-linked), degradation product 3 => H+ + sulfate + 2 N-acetyl-D-glucosamine + keratan sulfate II (core 2-linked), degradation product 5  (lysosome)
   Genes: (HEXA) or (HEXA and HEXB)

58. Galactose-6-sulfate sulfatase, lysosomal
   H2O + keratan sulfate II (core 2-linked), degradation product 1 <=> H+ + sulfate + keratan sulfate II (core 2-linked), degradation product 2  (lysosome)
   Genes: (CTSA) and (GLB1) and (GALNS) and (NEU1)

59. Beta-galactosidase, lysosomal
   2 H2O + keratan sulfate II (core 2-linked), degradation product 2 => 2 D-galactose + keratan sulfate II (core 2-linked), degradation product 3  (lysosome)
   Genes: (CTSA) and (GLB1) and (GALNS) and (NEU1) or (CTSA) and (GLB1)

60. Beta-N-acetylhexosaminidase A, lysosomal
   2 H2O + keratan sulfate II (core 2-linked), degradation product 3 => H+ + sulfate + N-acetyl-D-glucosamine + keratan sulfate II (core 2-linked), degradation product 5  (lysosome)
   Genes: (HEXA) or (HEXA and HEXB)

61. Beta-N-acetylhexosaminidase A, lysosomal
   2 H2O + keratan sulfate II (core 2-linked), degradation product 6 => H+ + sulfate + keratan sulfate II (core 2-linked), degradation product 8 + N-acetyl-D-glucosamine  (lysosome)
   Genes: (HEXA) or (HEXA and HEXB)

62. Beta-N-acetylhexosaminidase A, lysosomal
   2 H2O + keratan sulfate I, degradation product 36 => H+ + sulfate + N-acetyl-D-glucosamine + keratan sulfate I, degradation product 38  (lysosome)
   Genes: (HEXA) or (HEXA and HEXB)

63. Beta-N-acetylhexosaminidase A, lysosomal
   2 H2O + keratan sulfate I, degradation product 33 => H+ + sulfate + N-acetyl-D-glucosamine + keratan sulfate I, degradation product 35  (lysosome)
   Genes: (HEXA) or (HEXA and HEXB)

64. Beta-N-acetylhexosaminidase A, lysosomal
   2 H2O + keratan sulfate I, degradation product 30 => H+ + sulfate + N-acetyl-D-glucosamine + keratan sulfate I, degradation product 32  (lysosome)
   Genes: (HEXA) or (HEXA and HEXB)

65. Beta-N-acetylhexosaminidase A, lysosomal
   2 H2O + keratan sulfate I, degradation product 27 => H+ + sulfate + keratan sulfate I, degradation product 29 + N-acetyl-D-glucosamine  (lysosome)
   Genes: (HEXA) or (HEXA and HEXB)

66. Beta-N-acetylhexosaminidase A, lysosomal
   2 H2O + keratan sulfate I, degradation product 24 => H+ + sulfate + N-acetyl-D-glucosamine + keratan sulfate I, degradation product 26  (lysosome)
   Genes: (HEXA) or (HEXA and HEXB)

67. Beta-N-acetylhexosaminidase A, lysosomal
   2 H2O + keratan sulfate I, degradation product 21 => H+ + sulfate + keratan sulfate I, degradation product 23 + N-acetyl-D-glucosamine  (lysosome)
   Genes: (HEXA) or (HEXA and HEXB)

68. Beta-N-acetylhexosaminidase A, lysosomal
   2 H2O + keratan sulfate I, degradation product 18 => H+ + sulfate + N-acetyl-D-glucosamine + keratan sulfate I, degradation product 20  (lysosome)
   Genes: (HEXA) or (HEXA and HEXB)

69. Beta-N-acetylhexosaminidase A, lysosomal
   2 H2O + keratan sulfate I, degradation product 15 => H+ + sulfate + keratan sulfate I, degradation product 17 + N-acetyl-D-glucosamine  (lysosome)
   Genes: (HEXA) or (HEXA and HEXB)

70. Beta-N-acetylhexosaminidase A, lysosomal
   2 H2O + keratan sulfate I, degradation product 12 => H+ + sulfate + N-acetyl-D-glucosamine + keratan sulfate I, degradation product 14  (lysosome)
   Genes: (HEXA) or (HEXA and HEXB)

71. Beta-N-acetylhexosaminidase A, lysosomal
   2 H2O + keratan sulfate I, degradation product 9 => H+ + sulfate + keratan sulfate I, degradation product 11 + N-acetyl-D-glucosamine  (lysosome)
   Genes: (HEXA) or (HEXA and HEXB)

72. Beta-N-acetylhexosaminidase A, lysosomal
   3 H2O + keratan sulfate I, degradation product 6 => H+ + sulfate + 2 N-acetyl-D-glucosamine + keratan sulfate I, degradation product 8  (lysosome)
   Genes: (HEXA) or (HEXA and HEXB)

73. Alpha-fucosidase, extracellular
   H2O + keratan sulfate I => L-fucose + keratan sulfate I, degradation product 1  (extracellular space)
   Genes: FUCA2

74. Sialidase, lysosomal
   H2O + keratan sulfate II (core 2-linked) => N-acetylneuraminate + keratan sulfate II (core 2-linked), degradation product 1  (lysosome)
   Genes: (CTSA) and (GLB1) and (GALNS) and (NEU1)

75. Sialidase, lysosomal
   H2O + keratan sulfate II (core 4-linked) => keratan sulfate II (core 4-linked), degradation product 1 + N-acetylneuraminate  (lysosome)
   Genes: (CTSA) and (GLB1) and (GALNS) and (NEU1)

Subsystem: Keratan sulfate degradation